Cardiolipin Biosynthesis CL(16:0/18:1(9Z)/18:1(11Z)/18:1(9Z)) (SMP0011758, PW012616)

Organism: Saccharomyces cerevisiae
Category: Metabolic

Description:
The biosynthesis of cardiolipin (CL) begins in the endoplasmic reticulum. Glycerone phosphate interacts with an NADPH resulting in the release of NADP and glycerol 3-phosphate. Glycerol 3-phosphate reacts with glycerol-3-phosphate O-acyltransferase resulting in the release of 1-acyl-sn-glycerol 3-phosphate (lysophosphatidic acid or LysoPA). The resulting compound reacts with an acyl-CoA via lysophosphatidate acyltransferase, resulting in the release of a phosphatidic acid (PA or 1,2-diacyl-sn-glycerol 3-phosphate). Phosphatidic acid is transported to the mitochondrial outer membrane. Once in, it gets transported into the mitochondrial inner membrane. The phosphatidic acid reacts with cytidine triphosphate through a phosphatidate cytidyltransferase resulting in the release of a CDP-diacylglycerol (CDP-DG). The resulting compound reacts with a glycerol 3-phosphate through a CDP-diacylglycerol-glycerol-3-phosphate 3-phosphatidyltransferase resulting in the release of cytidine monophosphate and phosphatidylglycerophosphate (PGP). PGP reacts with phosphatidylglycerophosphatase GEP4 resulting in the release of phosphatidylglycerol (PG). PG reacts with a CDP-DG through a cardiolipin synthase resulting in the release of CL and cytidine monophosphate. Cardiolipin remodelling begins with the removal of an acyl chain to form 1-monolysocardiolipin (1-MLCL) via the lipase Cld1p. This is followed by the enzyme Taz1p transferring an acyl chain from a phospholipid (e.g. phosphatidylcholine) to reform cardiolipin.

Reactions:
1. Hydrogen Ion + Glycerone phosphate + NADPH => NADP + Glycerol 3-phosphate
2. (2E)-Hexadecenoyl-CoA + Glycerol 3-phosphate => Coenzyme A + 1-palmitoylglycerol 3-phosphate; catalysed by Glycerol-3-phosphate O-acyltransferase (GPT2, SCT1)
3. Palmityl-CoA + 1-palmitoylglycerol 3-phosphate => Coenzyme A + PA(16:0/18:1(9Z)); catalysed by oleoyl-CoA: lysophosphatidate acyltransferase (LOA1, ALE1, TGL4, SLC1, TGL5)
4. Transport: PA(16:0/18:1(9Z)) [Mitochondrial Outer Membrane] => PA(16:0/18:1(9Z)) [Inner Membrane]; transporter: Ups1/Mdm35p heterodimer (UPS1, MDM35)
5. Transport: PA(16:0/18:1(9Z)) [Endoplasmic Reticulum] => PA(16:0/18:1(9Z)) [Mitochondrial Outer Membrane]; transporter: ERMES COMPLEX (MMM1, MDM12, MDM10, MDM34)
6. PA(16:0/18:1(9Z)) + Cytidine triphosphate + Hydrogen Ion => CDP-DG(16:0/18:1(9Z)) + Pyrophosphate; catalysed by Phosphatidate cytidylyltransferase (CDS1, TAM41); EC 2.7.7.41
7. CDP-DG(16:0/18:1(9Z)) + Glycerol 3-phosphate => Cytidine monophosphate + Hydrogen Ion + PGP(16:0/18:1(9Z)); catalysed by CDP-diacylglycerol--glycerol-3-phosphate 3-phosphatidyltransferase (PGS1); EC 2.7.8.5
8. Water + PGP(16:0/18:1(9Z)) => PG(16:0/18:1(9Z)) + Phosphate; catalysed by Phosphatidylglycerophosphatase GEP4, mitochondrial (GEP4); EC 3.1.3.27
9. PG(16:0/18:1(9Z)) + CDP-DG(18:1(11Z)/18:1(9Z)) => Cytidine monophosphate + Hydrogen Ion + CL(16:0/18:1(9Z)/18:1(11Z)/18:1(9Z)); catalysed by Cardiolipin synthase (CMP-forming) (CRD1); EC 2.7.8.41
10. CL(16:0/18:1(9Z)/18:1(11Z)/18:1(9Z)) => CL(16:0/18:1(9Z)/18:1(11Z)/18:1(9Z)) (the change is not specified)
11. CL(16:0/18:1(9Z)/18:1(11Z)/18:1(9Z)) => 1-MLCL(0:0/16:0/16:0/16:0); catalysed by lipase Cldp1 (CENPK1137D_3078)
12. 1-MLCL(0:0/16:0/16:0/16:0) => 2-MLCL(16:0/16:0/16:0/0:0)
13. 2-MLCL(16:0/16:0/16:0/0:0) => 2-MLCL(16:0/16:0/16:0/0:0) (the change is not specified)
14. 2-MLCL(16:0/16:0/16:0/0:0) => CL(16:0/18:1(9Z)/18:1(11Z)/18:1(9Z)); catalysed by transacylase Taz1p (CENPK1137D_1833)

Proteins:
Glycerol-3-phosphate O-acyltransferase 2 (GPT2, P36148); Glycerol-3-phosphate O-acyltransferase 1 (SCT1, P32784); acyl-CoA:lyso-phospholipid acyltransferase (ALE1, Q08548); Probable 1-acyl-sn-glycerol-3-phosphate acyltransferase (SLC1, P33333); Lipase 4 (TGL4, P36165); Lysophosphatidic acid:oleoyl-CoA acyltransferase 1 (LOA1, Q06508); Lipase 5 (TGL5, Q12043); CDP-diacylglycerol--glycerol-3-phosphate 3-phosphatidyltransferase (PGS1, P25578); Phosphatidate cytidylyltransferase, mitochondrial (TAM41, P53230); Phosphatidylglycerophosphatase GEP4, mitochondrial (GEP4, P38812); Protein UPS1, mitochondrial (UPS1, Q05776); Mitochondrial distribution and morphology protein 34 (MDM34, P53083); Phosphatidate cytidylyltransferase (CDS1, P38221); Mitochondrial distribution and morphology protein 35 (MDM35, O60200); Maintenance of mitochondrial morphology protein 1 (MMM1, P41800); Mitochondrial distribution and morphology protein 10 (MDM10, P18409); Mitochondrial distribution and morphology protein 12 (MDM12, Q92328); Cardiolipin synthase (CMP-forming) (CRD1, Q07560); lipase Cldp1 (CENPK1137D_3078, N1P9W4); transacylase Taz1p (CENPK1137D_1833, N1NWI7)

Metabolites:
(2E)-Hexadecenoyl-CoA; 1-MLCL(0:0/16:0/16:0/16:0); 1-palmitoylglycerol 3-phosphate; 2-MLCL(16:0/16:0/16:0/0:0); CDP-DG(16:0/18:1(9Z)); CDP-DG(18:1(11Z)/18:1(9Z)); CL(16:0/18:1(9Z)/18:1(11Z)/18:1(9Z)); Coenzyme A; Cytidine monophosphate; Cytidine triphosphate; Glycerol 3-phosphate; Glycerone phosphate; Hydrogen Ion; NADP; NADPH; PA(16:0/18:1(9Z)); PG(16:0/18:1(9Z)); PGP(16:0/18:1(9Z)); Palmityl-CoA; Phosphate; Pyrophosphate; Water

References:
PMID 24184646